One subsystem of 2015_08_06_model (marichards/methanococcus), a genome-scale metabolic model of an organism or community that the file does not name: 7 reactions and 6 genes.

1. L-Tyrosine carboxylase, EC 4.1.1.25, 4.1.1.28
   H + L-Tyrosine → CO2 + Tyramine  (cytosol)
   Genes: mmp0131

2. Tyramine-glutamate ligase
   ATP + L-Glutamate + Tyramine → H + Phosphate + ADP + gamma-Glutamyl-tyramine  (cytosol)
   Genes: mmp0564

3. 5-(aminomethyl)-3-furanmethanol-pyrophosphate condensation
   gamma-Glutamyl-tyramine + 5-(aminomethyl)-3-furanmethanol-pyrophosphate → PPi + 4((4-(2-aminoethyl)phenoxy)methyl)-2-furanmethanamine  (cytosol)
   Genes: mmp0072

4. Methanofuran synthase
   3 L-Glutamate + H2 + 4((4-(2-aminoethyl)phenoxy)methyl)-2-furanmethanamine → 2 H2O + 2 NH3 + Methanofuran  (cytosol)

5. Tyramine-glutamate ligase
   Glycerone-phosphate + Glyceraldehyde3-phosphate → H + 2 H2O + Phosphate + 4-(hydroxymethyl)-2-furancarboxaldehyde-phosphate  (cytosol)
   Genes: mmp0708

6. 4-HCF-P:alanine aminotransferase
   L-Alanine + 4-(hydroxymethyl)-2-furancarboxaldehyde-phosphate → Pyruvate + 5-(aminomethyl)-3-furanmethanol-phosphate  (cytosol)
   Genes: mmp1072

7. 5-(aminomethyl)-3-furanmethanol-phosphate phosphorylase
   ATP + 5-(aminomethyl)-3-furanmethanol-phosphate → ADP + 5-(aminomethyl)-3-furanmethanol-pyrophosphate  (cytosol)
   Genes: mmp1399

Subsystem: Methanofuran Biosynthesis